518636.100 (emmamglass/ProbioticsAndWomensHealth): Fatty Acid Degradation
Organism: [Clostridium] asparagiforme DSM 15981
5 reactions and 11 genes.
The model file names no subsystems; reactions are grouped by the subsystem or pathway that their identifiers have in BiGG, VMH, KEGG or MetaCyc, so a group may be only a fragment of its pathway.
Identifiers like bfr:BF1290 are KEGG genes, often of other species, which seem to stand in for this genome's matching genes.

1. primary_alcohol:NAD+ oxidoreductase (rxn05871_c), EC 1.1.1.1, 1.1.1.71
   1-Alcohol + NAD <-> RCHO + NADH + H+  (cytosol)
   Genes: bfr:BF1290 or cbol:CGC65_30515 or csh:Closa_1830 or rle:pRL100135 or psel:GM415_17815 or sbu:SpiBuddy_2716 or bbi:BBIF_0901 or mek:MSKOL_1725

2. Butanoyl-CoA:oxygen 2-oxidoreductase (rxn31412_c), EC 1.3.3.6, 1.3.8.1, 1.3.99.-
   FAD + Butyryl-CoA <-> Crotonyl-CoA + FADH2  (cytosol)
   Genes: fnu:FN1424 or psyt:DSAG12_01122 or tfr:BR63_10710

3. Lauroyl-CoA:(acceptor) 2,3-oxidoreductase (rxn31441_c), EC 1.3.3.6, 1.3.99.-, 1.3.99.13
   (2E)-Dodecenoyl-CoA + FADH2 -> Lauroyl-CoA + FAD  (cytosol)
   Genes: psyt:DSAG12_01122

4. Octanoyl-CoA:oxygen 2-oxidoreductase (rxn31439_c), EC 1.3.3.6, 1.3.99.-, 1.3.99.13
   (2E)-Octenoyl-CoA + FADH2 -> Octanoyl-CoA + FAD  (cytosol)
   Genes: psyt:DSAG12_01122

5. Decanoyl-CoA:(acceptor) 2,3-oxidoreductase (rxn31451_c), EC 1.3.3.6, 1.3.99.-, 1.3.99.13
   (2E)-Decenoyl-CoA + FADH2 -> Decanoyl-CoA + FAD  (cytosol)
   Genes: psyt:DSAG12_01122